One subsystem of iML1515_TRBA (SchubertP/DeleteriousGenes), a genome-scale metabolic model of Escherichia coli str. K-12 substr. MG1655: 281 reactions and 23 genes (part 1 of 3).
The model file names no subsystems; reactions are grouped by the subsystem or pathway that their identifiers have in BiGG, VMH, KEGG or MetaCyc, so a group may be only a fragment of its pathway.

reaction | equation | compartment | EC | gene rule | PMID
Glycerophosphodiester phosphodiesterase (Glycerophosphocholine) | Sn-Glycero-3-phosphocholine + H2O -> Choline + Glycerol 3-phosphate + H+ + flux forward coupling for R_GPDDA1 + fwd efficiency GPDDA1_enzyme | cytosol | 3.1.4.2, 3.1.4.46 | ugpQ [b3449] | -
Phosphatidylglycerol synthase (n-C18:0) | CDP-1,2-dioctadecanoylglycerol + Glycerol 3-phosphate -> CMP + H+ + Phosphatidylglycerophosphate (dioctadecanoyl, n-C18:0) + flux forward coupling for R_PGSA180 + fwd efficiency PGSA180_enzyme | cytosol | 2.7.8.5 | pgsA [b1912] | -
Phosphatidylglycerol phosphate phosphatase (n-C18:0) (iso1) | H2O + Phosphatidylglycerophosphate (dioctadecanoyl, n-C18:0) -> Phosphatidylglycerol (dioctadecanoyl, n-C18:0) + Phosphate + flux forward coupling for R_PGPP180 + fwd efficiency PGPP180_iso1_enzyme | cytosol | 3.1.3.27 | pgpA [b0418] | -
Lysophospholipase L2 (acyltransferase, 2-acyl-glycerophosphoglycerol, n-C18:0) | 2-Acyl-sn-glycero-3-phosphoglycerol (n-C18:0) + Phosphatidylglycerol (dioctadecanoyl, n-C18:0) -> Acyl phosphatidylglycerol (n-C18:0) + Glycerophosphoglycerol + flux forward coupling for R_LPLIPAL2ATG180 + fwd efficiency LPLIPAL2ATG180_enzyme | cytosol | - | pldB [b3825] | -
Glycerophosphodiester phosphodiesterase (Glycerophosphoglycerol) | Glycerophosphoglycerol + H2O -> Glycerol 3-phosphate + Glycerol + H+ + flux forward coupling for R_GPDDA4 + fwd efficiency GPDDA4_enzyme | cytosol | 3.1.4.46 | ugpQ [b3449] | -
Glycerol-3-phosphate acyltransferase (C14:1) | Glycerol 3-phosphate + Cis-tetradec-7-enoyl-[acyl-carrier protein] (n-C14:1) -> 1-tetradec-7-enoyl-sn-glycerol 3-phosphate + Acyl carrier protein + fwd efficiency G3PAT141_enzyme | cytosol | 2.3.1.15 | plsB [b4041] | -
1-tetradec-7-enoyl-sn-glycerol 3-phosphate O-acyltransferase (n-C14:1) | 1-tetradec-7-enoyl-sn-glycerol 3-phosphate + Cis-tetradec-7-enoyl-[acyl-carrier protein] (n-C14:1) -> Acyl carrier protein + 1,2-ditetradec-7-enoyl-sn-glycerol 3-phosphate + fwd efficiency AGPAT141_enzyme | cytosol | 2.3.1.51 | plsC [b3018] | -
CDP-diacylglycerol synthetase (n-C14:1) | CTP + H+ + 1,2-ditetradec-7-enoyl-sn-glycerol 3-phosphate -> CDP-1,2-ditetradec-7-enoylglycerol + Diphosphate + flux forward coupling for R_DASYN141 + fwd efficiency DASYN141_enzyme | cytosol | 2.7.7.41 | cdsA [b0175] | -
CDP-Diacylglycerol pyrophostatase (n-C14:1) | CDP-1,2-ditetradec-7-enoylglycerol + H2O -> CMP + 2 H+ + 1,2-ditetradec-7-enoyl-sn-glycerol 3-phosphate + flux forward coupling for R_CDAPPA141 + fwd efficiency CDAPPA141_enzyme | cytosol | 3.6.1.26 | cdh [b3918] | -
Phosphatidate phosphatase (n-C14:1) | H2O + 1,2-ditetradec-7-enoyl-sn-glycerol 3-phosphate -> 1,2-Diacyl-sn-glycerol (ditetradec-7-enoyl, n-C14:1) + Phosphate + flux forward coupling for R_PAPA141 + fwd efficiency PAPA141_enzyme | cytosol | - | pgpB [b1278] | -
Diacylglycerol kinase (n-C14:1) | 1,2-Diacyl-sn-glycerol (ditetradec-7-enoyl, n-C14:1) + ATP -> ADP + H+ + 1,2-ditetradec-7-enoyl-sn-glycerol 3-phosphate + flux forward coupling for R_DAGK141 + fwd efficiency DAGK141_enzyme | cytosol | - | dgkA [b4042] | -
Phosphatidylglycerol synthase (n-C14:1) | CDP-1,2-ditetradec-7-enoylglycerol + Glycerol 3-phosphate -> CMP + H+ + Phosphatidylglycerophosphate (ditetradec-7-enoyl, n-C14:1) + flux forward coupling for R_PGSA141 + fwd efficiency PGSA141_enzyme | cytosol | - | pgsA [b1912] | -
Phosphatidylglycerol phosphate phosphatase (n-C14:1) (iso1) | H2O + Phosphatidylglycerophosphate (ditetradec-7-enoyl, n-C14:1) -> Phosphatidylglycerol (ditetradec-7-enoyl, n-C14:1) + Phosphate + flux forward coupling for R_PGPP141 + fwd efficiency PGPP141_iso1_enzyme | cytosol | - | pgpA [b0418] | -
Lysophospholipase L2 (acyltransferase, 2-acyl-glycerophosphoglycerol, n-C14:1) | 2-Acyl-sn-glycero-3-phosphoglycerol (n-C14:1) + Phosphatidylglycerol (ditetradec-7-enoyl, n-C14:1) -> Acyl phosphatidylglycerol (n-C14:1) + Glycerophosphoglycerol + flux forward coupling for R_LPLIPAL2ATG141 + fwd efficiency LPLIPAL2ATG141_enzyme | cytosol | - | pldB [b3825] | -
Lysophospholipase L2 (acyltransferase, 2-acyl-glycerophosphoethanolamine, n-C14:1) | 2-Acyl-sn-glycero-3-phosphoethanolamine (n-C14:1) + Phosphatidylglycerol (ditetradec-7-enoyl, n-C14:1) -> Acyl phosphatidylglycerol (n-C14:1) + Sn-Glycero-3-phosphoethanolamine + flux forward coupling for R_LPLIPAL2ATE141 + fwd efficiency LPLIPAL2ATE141_enzyme | cytosol | - | pldB [b3825] | -
Glycerophosphodiester phosphodiesterase (Glycerophosphoethanolamine) | Sn-Glycero-3-phosphoethanolamine + H2O -> Ethanolamine + Glycerol 3-phosphate + H+ + flux forward coupling for R_GPDDA2 + fwd efficiency GPDDA2_enzyme | cytosol | 3.1.4.2, 3.1.4.46 | ugpQ [b3449] | -
Glycerol-3-phosphate acyltransferase (C18:1) | Glycerol 3-phosphate + Cis-octadec-11-enoyl-[acyl-carrier protein] (n-C18:1) -> 1-octadec-11-enoyl-sn-glycerol 3-phosphate + Acyl carrier protein + fwd efficiency G3PAT181_enzyme | cytosol | 2.3.1.15 | plsB [b4041] | -
1-octadec-7-enoyl-sn-glycerol 3-phosphate O-acyltransferase (n-C18:1) | 1-octadec-11-enoyl-sn-glycerol 3-phosphate + Cis-octadec-11-enoyl-[acyl-carrier protein] (n-C18:1) -> Acyl carrier protein + 1,2-dioctadec-11-enoyl-sn-glycerol 3-phosphate + fwd efficiency AGPAT181_enzyme | cytosol | 2.3.1.51 | plsC [b3018] | -
CDP-diacylglycerol synthetase (n-C18:1) | CTP + H+ + 1,2-dioctadec-11-enoyl-sn-glycerol 3-phosphate -> CDP-1,2-dioctadec-11-enoylglycerol + Diphosphate + flux forward coupling for R_DASYN181 + fwd efficiency DASYN181_enzyme | cytosol | 2.7.7.41 | cdsA [b0175] | -
CDP-Diacylglycerol pyrophostatase (n-C18:1) | CDP-1,2-dioctadec-11-enoylglycerol + H2O -> CMP + 2 H+ + 1,2-dioctadec-11-enoyl-sn-glycerol 3-phosphate + flux forward coupling for R_CDAPPA181 + fwd efficiency CDAPPA181_enzyme | cytosol | 3.6.1.26 | cdh [b3918] | -
Phosphatidate phosphatase (n-C18:1) | H2O + 1,2-dioctadec-11-enoyl-sn-glycerol 3-phosphate -> 1,2-Diacyl-sn-glycerol (dioctadec-11-enoyl, n-C18:1) + Phosphate + flux forward coupling for R_PAPA181 + fwd efficiency PAPA181_enzyme | cytosol | - | pgpB [b1278] | -
Diacylglycerol kinase (n-C18:1) | 1,2-Diacyl-sn-glycerol (dioctadec-11-enoyl, n-C18:1) + ATP -> ADP + H+ + 1,2-dioctadec-11-enoyl-sn-glycerol 3-phosphate + flux forward coupling for R_DAGK181 + fwd efficiency DAGK181_enzyme | cytosol | - | dgkA [b4042] | -
Phosphatidylglycerol synthase (n-C18:1) | CDP-1,2-dioctadec-11-enoylglycerol + Glycerol 3-phosphate -> CMP + H+ + Phosphatidylglycerophosphate (dioctadec-11-enoyl, n-C18:1) + flux forward coupling for R_PGSA181 + fwd efficiency PGSA181_enzyme | cytosol | 2.7.8.5 | pgsA [b1912] | -
Phosphatidylglycerol phosphate phosphatase (n-C18:1) (iso1) | H2O + Phosphatidylglycerophosphate (dioctadec-11-enoyl, n-C18:1) -> Phosphatidylglycerol (dioctadec-11-enoyl, n-C18:1) + Phosphate + flux forward coupling for R_PGPP181 + fwd efficiency PGPP181_iso1_enzyme | cytosol | 3.1.3.27 | pgpA [b0418] | -
Lysophospholipase L2 (acyltransferase, 2-acyl-glycerophosphoglycerol, n-C18:1) | 2-Acyl-sn-glycero-3-phosphoglycerol (n-C18:1) + Phosphatidylglycerol (dioctadec-11-enoyl, n-C18:1) -> Acyl phosphatidylglycerol (n-C18:1) + Glycerophosphoglycerol + flux forward coupling for R_LPLIPAL2ATG181 + fwd efficiency LPLIPAL2ATG181_enzyme | cytosol | - | pldB [b3825] | -
Lysophospholipase L2 (acyltransferase, 2-acyl-glycerophosphoethanolamine, n-C18:1) | 2-Acyl-sn-glycero-3-phosphoethanolamine (n-C18:1) + Phosphatidylglycerol (dioctadec-11-enoyl, n-C18:1) -> Acyl phosphatidylglycerol (n-C18:1) + Sn-Glycero-3-phosphoethanolamine + flux forward coupling for R_LPLIPAL2ATE181 + fwd efficiency LPLIPAL2ATE181_enzyme | cytosol | - | pldB [b3825] | -
Cyclopropane fatty acid synthase (Phosphatidylglycerol, n-C18:0) | 2 S-Adenosyl-L-methionine + Phosphatidylglycerol (dioctadec-11-enoyl, n-C18:1) -> 2 S-Adenosyl-L-homocysteine + Cyclopropane phosphatidylglycerol (dioctadec-11,12-cyclo-anoyl, n-C18:0 cyclo) + 2 H+ + flux forward coupling for R_CFAS180G + fwd efficiency CFAS180G_enzyme | cytosol | 2.1.1.79 | cfa [b1661] | -
Phosphatidylglycerol phosphate phosphatase (n-C18:1) (iso2) | H2O + Phosphatidylglycerophosphate (dioctadec-11-enoyl, n-C18:1) -> Phosphatidylglycerol (dioctadec-11-enoyl, n-C18:1) + Phosphate + flux forward coupling for R_PGPP181 + fwd efficiency PGPP181_iso2_enzyme | cytosol | 3.1.3.27 | pgpB [b1278] | -
Phosphatidylserine syntase (n-C18:1) | CDP-1,2-dioctadec-11-enoylglycerol + L-Serine -> CMP + H+ + Phosphatidylserine (dioctadec-11-enoyl, n-C18:1) + flux forward coupling for R_PSSA181 + fwd efficiency PSSA181_enzyme | cytosol | 2.7.8.8 | pssA [b2585] | -
Phosphatidylserine decarboxylase (n-C18:1) | H+ + Phosphatidylserine (dioctadec-11-enoyl, n-C18:1) -> CO2 + Phosphatidylethanolamine (dioctadec-11-enoyl, n-C18:1) + flux forward coupling for R_PSD181 + fwd efficiency PSD181_enzyme | cytosol | 4.1.1.65 | psd [b4160] | -
Cyclopropane fatty acid synthase (Phosphatidylethanolamine, n-C18:0) | 2 S-Adenosyl-L-methionine + Phosphatidylethanolamine (dioctadec-11-enoyl, n-C18:1) -> 2 S-Adenosyl-L-homocysteine + Cyclopropane phosphatidylethanolamine (dioctadec-11,12-cyclo-anoyl, n-C18:0 cyclo) + 2 H+ + flux forward coupling for R_CFAS180E + fwd efficiency CFAS180E_enzyme | cytosol | 2.1.1.79 | cfa [b1661] | -
Glycerol-3-phosphate acyltransferase (C14:0) | Glycerol 3-phosphate + Myristoyl-ACP (n-C14:0ACP) -> 1-tetradecanoyl-sn-glycerol 3-phosphate + Acyl carrier protein + fwd efficiency G3PAT140_enzyme | cytosol | 2.3.1.15 | plsB [b4041] | -
1-tetradecanoyl-sn-glycerol 3-phosphate O-acyltransferase (n-C14:0) | 1-tetradecanoyl-sn-glycerol 3-phosphate + Myristoyl-ACP (n-C14:0ACP) -> Acyl carrier protein + 1,2-ditetradecanoyl-sn-glycerol 3-phosphate + fwd efficiency AGPAT140_enzyme | cytosol | 2.3.1.51 | plsC [b3018] | -
CDP-diacylglycerol synthetase (n-C14:0) | CTP + H+ + 1,2-ditetradecanoyl-sn-glycerol 3-phosphate -> CDP-1,2-ditetradecanoylglycerol + Diphosphate + flux forward coupling for R_DASYN140 + fwd efficiency DASYN140_enzyme | cytosol | 2.7.7.41 | cdsA [b0175] | -
Phosphatidylserine syntase (n-C14:0) | CDP-1,2-ditetradecanoylglycerol + L-Serine -> CMP + H+ + Phosphatidylserine (ditetradecanoyl, n-C14:0) + flux forward coupling for R_PSSA140 + fwd efficiency PSSA140_enzyme | cytosol | - | pssA [b2585] | -
Phosphatidylserine decarboxylase (n-C14:0) | H+ + Phosphatidylserine (ditetradecanoyl, n-C14:0) -> CO2 + Phosphatidylethanolamine (ditetradecanoyl, n-C14:0) + flux forward coupling for R_PSD140 + fwd efficiency PSD140_enzyme | cytosol | - | psd [b4160] | -
CDP-Diacylglycerol pyrophostatase (n-C14:0) | CDP-1,2-ditetradecanoylglycerol + H2O -> CMP + 2 H+ + 1,2-ditetradecanoyl-sn-glycerol 3-phosphate + flux forward coupling for R_CDAPPA140 + fwd efficiency CDAPPA140_enzyme | cytosol | 3.6.1.26 | cdh [b3918] | -
Phosphatidate phosphatase (n-C14:0) | H2O + 1,2-ditetradecanoyl-sn-glycerol 3-phosphate -> 1,2-Diacyl-sn-glycerol (ditetradecanoyl, n-C14:0) + Phosphate + flux forward coupling for R_PAPA140 + fwd efficiency PAPA140_enzyme | cytosol | - | pgpB [b1278] | -
Diacylglycerol kinase (n-C14:0) | 1,2-Diacyl-sn-glycerol (ditetradecanoyl, n-C14:0) + ATP -> ADP + H+ + 1,2-ditetradecanoyl-sn-glycerol 3-phosphate + flux forward coupling for R_DAGK140 + fwd efficiency DAGK140_enzyme | cytosol | - | dgkA [b4042] | -
Phosphatidylglycerol synthase (n-C14:0) | CDP-1,2-ditetradecanoylglycerol + Glycerol 3-phosphate -> CMP + H+ + Phosphatidylglycerophosphate (ditetradecanoyl, n-C14:0) + flux forward coupling for R_PGSA140 + fwd efficiency PGSA140_enzyme | cytosol | - | pgsA [b1912] | -
Phosphatidylglycerol phosphate phosphatase (n-C14:0) (iso1) | H2O + Phosphatidylglycerophosphate (ditetradecanoyl, n-C14:0) -> Phosphatidylglycerol (ditetradecanoyl, n-C14:0) + Phosphate + flux forward coupling for R_PGPP140 + fwd efficiency PGPP140_iso1_enzyme | cytosol | - | pgpA [b0418] | -
Lysophospholipase L2 (acyltransferase, 2-acyl-glycerophosphoglycerol, n-C14:0) | 2-Acyl-sn-glycero-3-phosphoglycerol (n-C14:0) + Phosphatidylglycerol (ditetradecanoyl, n-C14:0) -> Acyl phosphatidylglycerol (n-C14:0) + Glycerophosphoglycerol + flux forward coupling for R_LPLIPAL2ATG140 + fwd efficiency LPLIPAL2ATG140_enzyme | cytosol | - | pldB [b3825] | -
Lysophospholipase L2 (acyltransferase, 2-acyl-glycerophosphoethanolamine, n-C14:0) | 2-Acyl-sn-glycero-3-phosphoethanolamine (n-C14:0) + Phosphatidylglycerol (ditetradecanoyl, n-C14:0) -> Acyl phosphatidylglycerol (n-C14:0) + Sn-Glycero-3-phosphoethanolamine + flux forward coupling for R_LPLIPAL2ATE140 + fwd efficiency LPLIPAL2ATE140_enzyme | cytosol | - | pldB [b3825] | -
Phosphatidylglycerol phosphate phosphatase (n-C14:0) (iso2) | H2O + Phosphatidylglycerophosphate (ditetradecanoyl, n-C14:0) -> Phosphatidylglycerol (ditetradecanoyl, n-C14:0) + Phosphate + flux forward coupling for R_PGPP140 + fwd efficiency PGPP140_iso2_enzyme | cytosol | - | pgpB [b1278] | -
Glycerol-3-phosphate acyltransferase (C16:0) | Glycerol 3-phosphate + Palmitoyl-ACP (n-C16:0ACP) -> 1-hexadecanoyl-sn-glycerol 3-phosphate + Acyl carrier protein + fwd efficiency G3PAT160_enzyme | cytosol | 2.3.1.15 | plsB [b4041] | -
1-hexadecanoyl-sn-glycerol 3-phosphate O-acyltransferase (n-C16:0) | 1-hexadecanoyl-sn-glycerol 3-phosphate + Palmitoyl-ACP (n-C16:0ACP) -> Acyl carrier protein + 1,2-dihexadecanoyl-sn-glycerol 3-phosphate + fwd efficiency AGPAT160_enzyme | cytosol | 2.3.1.51 | plsC [b3018] | -
CDP-diacylglycerol synthetase (n-C16:0) | CTP + H+ + 1,2-dihexadecanoyl-sn-glycerol 3-phosphate -> CDP-1,2-dihexadecanoylglycerol + Diphosphate + flux forward coupling for R_DASYN160 + fwd efficiency DASYN160_enzyme | cytosol | 2.7.7.41 | cdsA [b0175] | -
CDP-Diacylglycerol pyrophostatase (n-C16:0) | CDP-1,2-dihexadecanoylglycerol + H2O -> CMP + 2 H+ + 1,2-dihexadecanoyl-sn-glycerol 3-phosphate + flux forward coupling for R_CDAPPA160 + fwd efficiency CDAPPA160_enzyme | cytosol | 3.6.1.26 | cdh [b3918] | -
Phosphatidate phosphatase (n-C16:0) | H2O + 1,2-dihexadecanoyl-sn-glycerol 3-phosphate -> 1,2-Diacyl-sn-glycerol (dihexadecanoyl, n-C16:0) + Phosphate + flux forward coupling for R_PAPA160 + fwd efficiency PAPA160_enzyme | cytosol | 3.1.3.4 | pgpB [b1278] | -
Diacylglycerol kinase (n-C16:0) | 1,2-Diacyl-sn-glycerol (dihexadecanoyl, n-C16:0) + ATP -> ADP + H+ + 1,2-dihexadecanoyl-sn-glycerol 3-phosphate + flux forward coupling for R_DAGK160 + fwd efficiency DAGK160_enzyme | cytosol | 2.7.1.107 | dgkA [b4042] | -
Phosphatidylglycerol synthase (n-C16:0) | CDP-1,2-dihexadecanoylglycerol + Glycerol 3-phosphate -> CMP + H+ + Phosphatidylglycerophosphate (dihexadecanoyl, n-C16:0) + flux forward coupling for R_PGSA160 + fwd efficiency PGSA160_enzyme | cytosol | 2.7.8.5 | pgsA [b1912] | -
Phosphatidylglycerol phosphate phosphatase (n-C16:0) (iso1) | H2O + Phosphatidylglycerophosphate (dihexadecanoyl, n-C16:0) -> Phosphatidylglycerol (dihexadecanoyl, n-C16:0) + Phosphate + flux forward coupling for R_PGPP160 + fwd efficiency PGPP160_iso1_enzyme | cytosol | 3.1.3.27 | pgpA [b0418] | -
Lysophospholipase L2 (acyltransferase, 2-acyl-glycerophosphoglycerol, n-C16:0) | 2-Acyl-sn-glycero-3-phosphoglycerol (n-C16:0) + Phosphatidylglycerol (dihexadecanoyl, n-C16:0) -> Acyl phosphatidylglycerol (n-C16:0) + Glycerophosphoglycerol + flux forward coupling for R_LPLIPAL2ATG160 + fwd efficiency LPLIPAL2ATG160_enzyme | cytosol | - | pldB [b3825] | -
Lysophospholipase L2 (acyltransferase, 2-acyl-glycerophosphoethanolamine, n-C16:0) | 2-Acyl-sn-glycero-3-phosphoethanolamine (n-C16:0) + Phosphatidylglycerol (dihexadecanoyl, n-C16:0) -> Acyl phosphatidylglycerol (n-C16:0) + Sn-Glycero-3-phosphoethanolamine + flux forward coupling for R_LPLIPAL2ATE160 + fwd efficiency LPLIPAL2ATE160_enzyme | cytosol | - | pldB [b3825] | -
Phosphatidylglycerol phosphate phosphatase (n-C16:0) (iso2) | H2O + Phosphatidylglycerophosphate (dihexadecanoyl, n-C16:0) -> Phosphatidylglycerol (dihexadecanoyl, n-C16:0) + Phosphate + flux forward coupling for R_PGPP160 + fwd efficiency PGPP160_iso2_enzyme | cytosol | 3.1.3.27 | pgpB [b1278] | -
Phosphatidylserine syntase (n-C16:0) | CDP-1,2-dihexadecanoylglycerol + L-Serine -> CMP + H+ + Phosphatidylserine (dihexadecanoyl, n-C16:0) + flux forward coupling for R_PSSA160 + fwd efficiency PSSA160_enzyme | cytosol | 2.7.8.8 | pssA [b2585] | -
Phosphatidylserine decarboxylase (n-C16:0) | H+ + Phosphatidylserine (dihexadecanoyl, n-C16:0) -> CO2 + Phosphatidylethanolamine (dihexadecanoyl, n-C16:0) + flux forward coupling for R_PSD160 + fwd efficiency PSD160_enzyme | cytosol | 4.1.1.65 | psd [b4160] | -
Glycerol-3-phosphate acyltransferase (C16:1) | Glycerol 3-phosphate + Cis-hexadec-9-enoyl-[acyl-carrier protein] (n-C16:1) -> 1-hexadec-9-enoyl-sn-glycerol 3-phosphate + Acyl carrier protein + fwd efficiency G3PAT161_enzyme | cytosol | 2.3.1.15 | plsB [b4041] | -
1-hexadec-7-enoyl-sn-glycerol 3-phosphate O-acyltransferase (n-C16:1) | 1-hexadec-9-enoyl-sn-glycerol 3-phosphate + Cis-hexadec-9-enoyl-[acyl-carrier protein] (n-C16:1) -> Acyl carrier protein + 1,2-dihexadec-9-enoyl-sn-glycerol 3-phosphate + fwd efficiency AGPAT161_enzyme | cytosol | 2.3.1.51 | plsC [b3018] | -
CDP-diacylglycerol synthetase (n-C16:1) | CTP + H+ + 1,2-dihexadec-9-enoyl-sn-glycerol 3-phosphate -> CDP-1,2-dihexadec-9-enoylglycerol + Diphosphate + flux forward coupling for R_DASYN161 + fwd efficiency DASYN161_enzyme | cytosol | 2.7.7.41 | cdsA [b0175] | -
CDP-Diacylglycerol pyrophostatase (n-C16:1) | CDP-1,2-dihexadec-9-enoylglycerol + H2O -> CMP + 2 H+ + 1,2-dihexadec-9-enoyl-sn-glycerol 3-phosphate + flux forward coupling for R_CDAPPA161 + fwd efficiency CDAPPA161_enzyme | cytosol | 3.6.1.26 | cdh [b3918] | -
Phosphatidate phosphatase (n-C16:1) | H2O + 1,2-dihexadec-9-enoyl-sn-glycerol 3-phosphate -> 1,2-Diacyl-sn-glycerol (dihexadec-9-enoyl, n-C16:1) + Phosphate + flux forward coupling for R_PAPA161 + fwd efficiency PAPA161_enzyme | cytosol | - | pgpB [b1278] | -
Diacylglycerol kinase (n-C16:1) | 1,2-Diacyl-sn-glycerol (dihexadec-9-enoyl, n-C16:1) + ATP -> ADP + H+ + 1,2-dihexadec-9-enoyl-sn-glycerol 3-phosphate + flux forward coupling for R_DAGK161 + fwd efficiency DAGK161_enzyme | cytosol | - | dgkA [b4042] | -
Phosphatidylserine syntase (n-C16:1) | CDP-1,2-dihexadec-9-enoylglycerol + L-Serine -> CMP + H+ + Phosphatidylserine (dihexadec-9-enoyl, n-C16:1) + flux forward coupling for R_PSSA161 + fwd efficiency PSSA161_enzyme | cytosol | 2.7.8.8 | pssA [b2585] | -
Phosphatidylserine decarboxylase (n-C16:1) | H+ + Phosphatidylserine (dihexadec-9-enoyl, n-C16:1) -> CO2 + Phosphatidylethanolamine (dihexadec-9enoyl, n-C16:1) + flux forward coupling for R_PSD161 + fwd efficiency PSD161_enzyme | cytosol | 4.1.1.65 | psd [b4160] | -
Cyclopropane fatty acid synthase (Phosphatidylethanolamine, n-C16:0) | 2 S-Adenosyl-L-methionine + Phosphatidylethanolamine (dihexadec-9enoyl, n-C16:1) -> 2 S-Adenosyl-L-homocysteine + Cyclopropane phosphatidylethanolamine (dihexadec-9,10-cyclo-anoyl, n-C16:0 cyclo) + 2 H+ + flux forward coupling for R_CFAS160E + fwd efficiency CFAS160E_enzyme | cytosol | 2.1.1.79 | cfa [b1661] | -
Phosphatidylglycerol synthase (n-C16:1) | CDP-1,2-dihexadec-9-enoylglycerol + Glycerol 3-phosphate -> CMP + H+ + Phosphatidylglycerophosphate (dihexadec-9-enoyl, n-C16:1) + flux forward coupling for R_PGSA161 + fwd efficiency PGSA161_enzyme | cytosol | 2.7.8.5 | pgsA [b1912] | -
Phosphatidylglycerol phosphate phosphatase (n-C16:1) (iso1) | H2O + Phosphatidylglycerophosphate (dihexadec-9-enoyl, n-C16:1) -> Phosphatidylglycerol (dihexadec-9-enoyl, n-C16:1) + Phosphate + flux forward coupling for R_PGPP161 + fwd efficiency PGPP161_iso1_enzyme | cytosol | 3.1.3.27 | pgpA [b0418] | -
Lysophospholipase L2 (acyltransferase, 2-acyl-glycerophosphoglycerol, n-C16:1) | 2-Acyl-sn-glycero-3-phosphoglycerol (n-C16:1) + Phosphatidylglycerol (dihexadec-9-enoyl, n-C16:1) -> Acyl phosphatidylglycerol (n-C16:1) + Glycerophosphoglycerol + flux forward coupling for R_LPLIPAL2ATG161 + fwd efficiency LPLIPAL2ATG161_enzyme | cytosol | - | pldB [b3825] | -
Cyclopropane fatty acid synthase (Phosphatidylglycerol, n-C16:0) | 2 S-Adenosyl-L-methionine + Phosphatidylglycerol (dihexadec-9-enoyl, n-C16:1) -> 2 S-Adenosyl-L-homocysteine + Cyclopropane phosphatidylglycerol (dihexadec-9,10-cyclo-anoyl, n-C16:0 cyclo) + 2 H+ + flux forward coupling for R_CFAS160G + fwd efficiency CFAS160G_enzyme | cytosol | 2.1.1.79 | cfa [b1661] | -
Lysophospholipase L2 (acyltransferase, 2-acyl-glycerophosphoethanolamine, n-C16:1) | 2-Acyl-sn-glycero-3-phosphoethanolamine (n-C16:1) + Phosphatidylglycerol (dihexadec-9-enoyl, n-C16:1) -> Acyl phosphatidylglycerol (n-C16:1) + Sn-Glycero-3-phosphoethanolamine + flux forward coupling for R_LPLIPAL2ATE161 + fwd efficiency LPLIPAL2ATE161_enzyme | cytosol | - | pldB [b3825] | -
Phosphatidylglycerol phosphate phosphatase (n-C16:1) (iso2) | H2O + Phosphatidylglycerophosphate (dihexadec-9-enoyl, n-C16:1) -> Phosphatidylglycerol (dihexadec-9-enoyl, n-C16:1) + Phosphate + flux forward coupling for R_PGPP161 + fwd efficiency PGPP161_iso2_enzyme | cytosol | 3.1.3.27 | pgpB [b1278] | -
Glycerol-3-phosphate acyltransferase (C18:0) | Glycerol 3-phosphate + Octadecanoyl-ACP (n-C18:0ACP) -> 1-octadecanoyl-sn-glycerol 3-phosphate + Acyl carrier protein + fwd efficiency G3PAT180_enzyme | cytosol | 2.3.1.15 | plsB [b4041] | -
1-octadecanoyl-sn-glycerol 3-phosphate O-acyltransferase (n-C18:0) | 1-octadecanoyl-sn-glycerol 3-phosphate + Octadecanoyl-ACP (n-C18:0ACP) -> Acyl carrier protein + 1,2-dioctadecanoyl-sn-glycerol 3-phosphate + fwd efficiency AGPAT180_enzyme | cytosol | 2.3.1.51 | plsC [b3018] | -
CDP-diacylglycerol synthetase (n-C18:0) | CTP + H+ + 1,2-dioctadecanoyl-sn-glycerol 3-phosphate -> CDP-1,2-dioctadecanoylglycerol + Diphosphate + flux forward coupling for R_DASYN180 + fwd efficiency DASYN180_enzyme | cytosol | 2.7.7.41 | cdsA [b0175] | -
Phosphatidylserine syntase (n-C18:0) | CDP-1,2-dioctadecanoylglycerol + L-Serine -> CMP + H+ + Phosphatidylserine (dioctadecanoyl, n-C18:0) + flux forward coupling for R_PSSA180 + fwd efficiency PSSA180_enzyme | cytosol | 2.7.8.8 | pssA [b2585] | -
Phosphatidylserine decarboxylase (n-C18:0) | H+ + Phosphatidylserine (dioctadecanoyl, n-C18:0) -> CO2 + Phosphatidylethanolamine (dioctadecanoyl, n-C18:0) + flux forward coupling for R_PSD180 + fwd efficiency PSD180_enzyme | cytosol | 4.1.1.65 | psd [b4160] | -
CDP-Diacylglycerol pyrophostatase (n-C18:0) | CDP-1,2-dioctadecanoylglycerol + H2O -> CMP + 2 H+ + 1,2-dioctadecanoyl-sn-glycerol 3-phosphate + flux forward coupling for R_CDAPPA180 + fwd efficiency CDAPPA180_enzyme | cytosol | 3.6.1.26 | cdh [b3918] | -
Phosphatidate phosphatase (n-C18:0) | H2O + 1,2-dioctadecanoyl-sn-glycerol 3-phosphate -> 1,2-Diacyl-sn-glycerol (dioctadecanoyl, n-C18:0) + Phosphate + flux forward coupling for R_PAPA180 + fwd efficiency PAPA180_enzyme | cytosol | - | pgpB [b1278] | -
Diacylglycerol kinase (n-C18:0) | 1,2-Diacyl-sn-glycerol (dioctadecanoyl, n-C18:0) + ATP -> ADP + H+ + 1,2-dioctadecanoyl-sn-glycerol 3-phosphate + flux forward coupling for R_DAGK180 + fwd efficiency DAGK180_enzyme | cytosol | - | dgkA [b4042] | -
Glycerol-3-phosphate acyltransferase (C12:0) | Dodecanoyl-ACP (n-C12:0ACP) + Glycerol 3-phosphate -> 1-dodecanoyl-sn-glycerol 3-phosphate + Acyl carrier protein + fwd efficiency G3PAT120_enzyme | cytosol | 2.3.1.15 | plsB [b4041] | -
1-tetradecanoyl-sn-glycerol 3-phosphate O-acyltransferase (n-C12:0) | 1-dodecanoyl-sn-glycerol 3-phosphate + Dodecanoyl-ACP (n-C12:0ACP) -> Acyl carrier protein + 1,2-didodecanoyl-sn-glycerol 3-phosphate + fwd efficiency AGPAT120_enzyme | cytosol | 2.3.1.51 | plsC [b3018] | -
Phosphatidate phosphatase (n-C12:0) | H2O + 1,2-didodecanoyl-sn-glycerol 3-phosphate -> 1,2-Diacyl-sn-glycerol (didodecanoyl, n-C12:0) + Phosphate + flux forward coupling for R_PAPA120 + fwd efficiency PAPA120_enzyme | cytosol | - | pgpB [b1278] | -
Diacylglycerol kinase (n-C12:0) | 1,2-Diacyl-sn-glycerol (didodecanoyl, n-C12:0) + ATP -> ADP + H+ + 1,2-didodecanoyl-sn-glycerol 3-phosphate + flux forward coupling for R_DAGK120 + fwd efficiency DAGK120_enzyme | cytosol | - | dgkA [b4042] | -
CDP-diacylglycerol synthetase (n-C12:0) | CTP + H+ + 1,2-didodecanoyl-sn-glycerol 3-phosphate -> CDP-1,2-didodecanoylglycerol + Diphosphate + flux forward coupling for R_DASYN120 + fwd efficiency DASYN120_enzyme | cytosol | 2.7.7.41 | cdsA [b0175] | -
Phosphatidylglycerol synthase (n-C12:0) | CDP-1,2-didodecanoylglycerol + Glycerol 3-phosphate -> CMP + H+ + Phosphatidylglycerophosphate (didodecanoyl, n-C12:0) + flux forward coupling for R_PGSA120 + fwd efficiency PGSA120_enzyme | cytosol | 2.7.8.5 | pgsA [b1912] | -
Phosphatidylglycerol phosphate phosphatase (n-C14:0) (iso1) | H2O + Phosphatidylglycerophosphate (didodecanoyl, n-C12:0) -> Phosphatidylglycerol (didodecanoyl, n-C12:0) + Phosphate + flux forward coupling for R_PGPP120 + fwd efficiency PGPP120_iso1_enzyme | cytosol | 3.1.3.27 | pgpA [b0418] | -
Lysophospholipase L2 (acyltransferase, 2-acyl-glycerophosphoglycerol, n-C12:0) | 2-Acyl-sn-glycero-3-phosphoglycerol (n-C12:0) + Phosphatidylglycerol (didodecanoyl, n-C12:0) -> Acyl phosphatidylglycerol (n-C12:0) + Glycerophosphoglycerol + flux forward coupling for R_LPLIPAL2ATG120 + fwd efficiency LPLIPAL2ATG120_enzyme | cytosol | - | pldB [b3825] | -
Lysophospholipase L2 (acyltransferase, 2-acyl-glycerophosphoethanolamine, n-C12:0) | 2-Acyl-sn-glycero-3-phosphoethanolamine (n-C12:0) + Phosphatidylglycerol (didodecanoyl, n-C12:0) -> Acyl phosphatidylglycerol (n-C12:0) + Sn-Glycero-3-phosphoethanolamine + flux forward coupling for R_LPLIPAL2ATE120 + fwd efficiency LPLIPAL2ATE120_enzyme | cytosol | - | pldB [b3825] | -
Phosphatidylglycerol phosphate phosphatase (n-C14:0) (iso2) | H2O + Phosphatidylglycerophosphate (didodecanoyl, n-C12:0) -> Phosphatidylglycerol (didodecanoyl, n-C12:0) + Phosphate + flux forward coupling for R_PGPP120 + fwd efficiency PGPP120_iso2_enzyme | cytosol | 3.1.3.27 | pgpB [b1278] | -
CDP-Diacylglycerol pyrophostatase (n-C12:0) | CDP-1,2-didodecanoylglycerol + H2O -> CMP + 2 H+ + 1,2-didodecanoyl-sn-glycerol 3-phosphate + flux forward coupling for R_CDAPPA120 + fwd efficiency CDAPPA120_enzyme | cytosol | 3.6.1.26 | cdh [b3918] | -
Phosphatidylserine syntase (n-C12:0) | CDP-1,2-didodecanoylglycerol + L-Serine -> CMP + H+ + Phosphatidylserine (didodecanoyl, n-C12:0) + flux forward coupling for R_PSSA120 + fwd efficiency PSSA120_enzyme | cytosol | 2.7.8.8 | pssA [b2585] | -
Phosphatidylserine decarboxylase (n-C12:0) | H+ + Phosphatidylserine (didodecanoyl, n-C12:0) -> CO2 + Phosphatidylethanolamine (didodecanoyl, n-C12:0) + flux forward coupling for R_PSD120 + fwd efficiency PSD120_enzyme | cytosol | 4.1.1.65 | psd [b4160] | -
Acyl-phosphate:glycerol-3-phosphate acyltransferase (C14:0) | Glycerol 3-phosphate + Tetradecanoyl-phosphate (n-C14:0) -> 1-tetradecanoyl-sn-glycerol 3-phosphate + H+ + Phosphate + flux forward coupling for R_APG3PAT140 + fwd efficiency APG3PAT140_enzyme | cytosol | - | plsY [b3059] | -
Acyl-phosphate:glycerol-3-phosphate acyltransferase (C14:1) | Glycerol 3-phosphate + Tetradecanoyl-phosphate (n-C14:1) -> 1-tetradec-7-enoyl-sn-glycerol 3-phosphate + H+ + Phosphate + flux forward coupling for R_APG3PAT141 + fwd efficiency APG3PAT141_enzyme | cytosol | - | plsY [b3059] | -
Acyl-phosphate:glycerol-3-phosphate acyltransferase (C18:1) | Glycerol 3-phosphate + Octadecanoyl-phosphate (n-C18:1) -> 1-octadec-11-enoyl-sn-glycerol 3-phosphate + H+ + Phosphate + flux forward coupling for R_APG3PAT181 + fwd efficiency APG3PAT181_enzyme | cytosol | - | plsY [b3059] | -
Acyl-phosphate:glycerol-3-phosphate acyltransferase (C16:0) | Glycerol 3-phosphate + Hexadecanoyl-phosphate (n-C16:0) -> 1-hexadecanoyl-sn-glycerol 3-phosphate + H+ + Phosphate + flux forward coupling for R_APG3PAT160 + fwd efficiency APG3PAT160_enzyme | cytosol | - | plsY [b3059] | -
Acyl-phosphate:glycerol-3-phosphate acyltransferase (C16:1) | Glycerol 3-phosphate + Hexadecanoyl-phosphate (n-C16:1) -> 1-hexadec-9-enoyl-sn-glycerol 3-phosphate + H+ + Phosphate + flux forward coupling for R_APG3PAT161 + fwd efficiency APG3PAT161_enzyme | cytosol | - | plsY [b3059] | -
Acyl-phosphate:glycerol-3-phosphate acyltransferase (C18:0) | Glycerol 3-phosphate + Octadecanoyl-phosphate (n-C18:0) -> 1-octadecanoyl-sn-glycerol 3-phosphate + H+ + Phosphate + flux forward coupling for R_APG3PAT180 + fwd efficiency APG3PAT180_enzyme | cytosol | - | plsY [b3059] | -
Acyl-phosphate:glycerol-3-phosphate acyltransferase (C12:0) | Dodecanoly-phosphate (n-C12:0) + Glycerol 3-phosphate -> 1-dodecanoyl-sn-glycerol 3-phosphate + H+ + Phosphate + flux forward coupling for R_APG3PAT120 + fwd efficiency APG3PAT120_enzyme | cytosol | - | plsY [b3059] | -
Phosphatidylglycerol phosphate phosphatase (n-C14:1) (iso2) | H2O + Phosphatidylglycerophosphate (ditetradec-7-enoyl, n-C14:1) -> Phosphatidylglycerol (ditetradec-7-enoyl, n-C14:1) + Phosphate + flux forward coupling for R_PGPP141 + fwd efficiency PGPP141_iso2_enzyme | cytosol | - | pgpB [b1278] | -
Phosphatidylserine syntase (n-C14:1) | CDP-1,2-ditetradec-7-enoylglycerol + L-Serine -> CMP + H+ + Phosphatidylserine (ditetradec-7-enoyl, n-C14:1) + flux forward coupling for R_PSSA141 + fwd efficiency PSSA141_enzyme | cytosol | - | pssA [b2585] | -
Phosphatidylserine decarboxylase (n-C14:1) | H+ + Phosphatidylserine (ditetradec-7-enoyl, n-C14:1) -> CO2 + Phosphatidylethanolamine (ditetradec-7-enoyl, n-C14:1) + flux forward coupling for R_PSD141 + fwd efficiency PSD141_enzyme | cytosol | - | psd [b4160] | -
Lysophospholipase L2 (acyltransferase, 2-acyl-glycerophosphoethanolamine, n-C18:0) | 2-Acyl-sn-glycero-3-phosphoethanolamine (n-C18:0) + Phosphatidylglycerol (dioctadecanoyl, n-C18:0) -> Acyl phosphatidylglycerol (n-C18:0) + Sn-Glycero-3-phosphoethanolamine + flux forward coupling for R_LPLIPAL2ATE180 + fwd efficiency LPLIPAL2ATE180_enzyme | cytosol | - | pldB [b3825] | -
Phosphatidylglycerol phosphate phosphatase (n-C18:0) (iso2) | H2O + Phosphatidylglycerophosphate (dioctadecanoyl, n-C18:0) -> Phosphatidylglycerol (dioctadecanoyl, n-C18:0) + Phosphate + flux forward coupling for R_PGPP180 + fwd efficiency PGPP180_iso2_enzyme | cytosol | 3.1.3.27 | pgpB [b1278] | -

Subsystem: Glycerophospholipid Metabolism